L-isoleucine biosynthesis II in an organism or community that the file does not name
Subsystem of MAGs_co_1157 (ParkinsonLab/ChickenGIT_modeling), a genome-scale metabolic model of an organism or community that the file does not name. It holds 15 reactions and 4 genes.

1. L-Leucine:2-oxoglutarate aminotransferase (rxn00806_c0), EC 2.6.1.42
   2-Oxoglutarate + L-Leucine ⇌ L-Glutamate + 4MOP  (cytosol)

2. L-Valine:2-oxoglutarate aminotransferase (rxn00903_c0), EC 2.6.1.42
   2-Oxoglutarate + L-Valine ⇌ L-Glutamate + 3-Methyl-2-oxobutanoate  (cytosol)

3. L-Isoleucine:2-oxoglutarate aminotransferase (rxn01575_c0), EC 2.6.1.42
   2-Oxoglutarate + L-Isoleucine ⇌ L-Glutamate + 3MOP  (cytosol)

4. 2,3-Dihydroxy-3-methylbutanoate hydro-lyase (rxn00898_c0), EC 4.2.1.9
   2,3-Dihydroxy-isovalerate → H2O + 3-Methyl-2-oxobutanoate  (cytosol)
   Genes: MAGs_co_1157_fna24_10743_12410

5. (R)-2,3-Dihydroxy-3-methylbutanoate hydro-lyase (rxn15467_c0), EC 4.2.1.9
   (2R)-2,3-dihydroxy-3-methylbutanoate → H2O + 3-Methyl-2-oxobutanoate  (cytosol)
   Genes: MAGs_co_1157_fna24_10743_12410

6. pyruvate:pyruvate acetaldehydetransferase (decarboxylating) (rxn00003_c0), EC 2.2.1.6, 4.1.3.18
   H+ + 2 Pyruvate → CO2 + ALCTT  (cytosol)
   Genes: MAGs_co_1157_fna24_7573_9219

7. 2-Acetolactate pyruvate-lyase (carboxylating) (rxn02185_c0), EC 2.2.1.6, 4.1.3.18
   ALCTT + TPP ⇌ Pyruvate + 2-Hydroxyethyl-ThPP  (cytosol)
   Genes: MAGs_co_1157_fna24_7573_9219

8. pyruvate:thiamin diphosphate acetaldehydetransferase (decarboxylating) (rxn00011_c0), EC 2.2.1.6, 4.1.3.18
   H+ + Pyruvate + TPP → CO2 + 2-Hydroxyethyl-ThPP  (cytosol)
   Genes: MAGs_co_1157_fna24_7573_9219

9. (S)-2-Aceto-2-hydroxybutanoate pyruvate-lyase (carboxylating) (rxn03194_c0), EC 2.2.1.6, 4.1.3.18
   2-Hydroxyethyl-ThPP + 2-Oxobutyrate ⇌ TPP + 2-Aceto-2-hydroxybutanoate  (cytosol)
   Genes: MAGs_co_1157_fna24_7573_9219

10. (S)-2-Acetolactate pyruvate-lyase (carboxylating) (rxn15491_c0), EC 2.2.1.6, 4.1.3.18
   TPP + (2S)-2-hydroxy-2-methyl-3-oxobutanoate ⇌ Pyruvate + 2-Hydroxyethyl-ThPP  (cytosol)
   Genes: MAGs_co_1157_fna24_7573_9219

11. pyruvate:2-oxobutanoate acetaldehydetransferase (decarboxylating) (rxn08043_c0), EC 2.2.1.6, 4.1.3.18
   H+ + Pyruvate + 2-Oxobutyrate → CO2 + 2-Aceto-2-hydroxybutanoate  (cytosol)
   Genes: MAGs_co_1157_fna24_7573_9219

12. ketol-acid reductoisomerase (2-Acetolactate) (rxn08764_c0), EC 1.1.1.86, 1.1.1.89
   H+ + NADPH + 2-Aceto-2-hydroxybutanoate ⇌ NADP + 2,3-Dihydroxy-3-methylvalerate  (cytosol)
   Genes: MAGs_co_1157_fna24_9734_10726 or MAGs_co_1157_fna5_70329_71300

13. (R)-2,3-Dihydroxy-3-methylpentanoate hydro-lyase (rxn03437_c0), EC 4.2.1.9
   2,3-Dihydroxy-3-methylvalerate → H2O + 3MOP  (cytosol)
   Genes: MAGs_co_1157_fna24_10743_12410

14. dihydroxy-acid dehydratase (2,3-dihydroxy-3-methylpentanoate) (rxn09889_c0), EC 4.2.1.9
   2,3-Dihydroxy-3-methylvalerate → H2O + (R)-2-Oxo-3-methylpentanoate  (cytosol)
   Genes: MAGs_co_1157_fna24_10743_12410

15. pyruvate:pyruvate acetaldehydetransferase (decarboxylating) (rxn15021_c0), EC 2.2.1.6, 4.1.3.18
   H+ + 2 Pyruvate → CO2 + (2S)-2-hydroxy-2-methyl-3-oxobutanoate  (cytosol)
   Genes: MAGs_co_1157_fna24_7573_9219

Genes: MAGs_co_1157_fna24_7573_9219, MAGs_co_1157_fna24_10743_12410, MAGs_co_1157_fna24_9734_10726, MAGs_co_1157_fna5_70329_71300